One subsystem of Coproplasma_stercorigallinarum_corn_gapFilled_adapted (ParkinsonLab/Chicken_microbiome), a genome-scale metabolic model of an organism or community that the file does not name: 15 reactions and 5 genes.

1. acetyl-CoA:oxaloacetate C-acetyltransferase (thioester-hydrolysing), EC 2.3.3.3, 2.3.3.16, 2.3.3.1, 4.1.3.7
   H2O + Acetyl-CoA + Oxaloacetate => H+ + CoA + Citrate  (cytosol)
   Genes: k141_533_19_1320 or k141_720_1037_2368 or k141_886_2439_3830
   KEGG R00351; MetaNetX MNXR96920

2. citrate hydroxymutase, EC 4.2.1.3, 4.2.1.4
   Citrate <=> Isocitrate  (cytosol)
   Genes: k141_1074_5795_3690
   KEGG R01324; MetaNetX MNXR95384

3. Isocitrate:NADP+ oxidoreductase (decarboxylating), EC 1.1.1.42
   NADP + Isocitrate => CO2 + NADPH + 2-Oxoglutarate  (cytosol)
   Genes: k141_139_25_1221
   KEGG R00267; MetaNetX MNXR100781

4. Isocitrate:NADP+ oxidoreductase (decarboxylating), EC 1.1.1.42
   NADP + Isocitrate <=> H+ + NADPH + Oxalosuccinate  (cytosol)
   Genes: k141_139_25_1221
   KEGG R01899; MetaNetX MNXR105340

5. oxalosuccinate carboxy-lyase (2-oxoglutarate-forming), EC 1.1.1.42
   H+ + Oxalosuccinate => CO2 + 2-Oxoglutarate  (cytosol)
   Genes: k141_139_25_1221
   KEGG R00268; MetaNetX MNXR105305

6. Isocitrate:NADP+ oxidoreductase, EC 1.1.1.42
   NADP + D-threo-Isocitric acid <=> H+ + NADPH + Oxalosuccinate  (cytosol)
   Genes: k141_139_25_1221

7. Isocitrate:NADP+ oxidoreductase, EC 1.1.1.42
   NADP + D-erythro-Isocitric acid <=> H+ + NADPH + Oxalosuccinate  (cytosol)
   Genes: k141_139_25_1221

8. isocitrate hydro-lyase (cis-aconitate-forming), EC 4.2.1.3, 4.2.1.4
   Isocitrate <=> H2O + cis-Aconitate  (cytosol)
   Genes: k141_1074_5795_3690
   KEGG R01900; MetaNetX MNXR95387

9. citrate hydro-lyase (cis-aconitate-forming), EC 4.2.1.3, 4.2.1.4
   Citrate <=> H2O + cis-Aconitate  (cytosol)
   Genes: k141_1074_5795_3690
   KEGG R01325; MetaNetX MNXR95386

10. isocitrate hydro-lyase (cis-aconitate-forming), EC 4.2.1.3, 4.2.1.4
   D-threo-Isocitric acid <=> H2O + cis-Aconitate  (cytosol)
   Genes: k141_1074_5795_3690

11. isocitrate hydro-lyase (cis-aconitate-forming), EC 4.2.1.3, 4.2.1.4
   D-erythro-Isocitric acid <=> H2O + cis-Aconitate  (cytosol)
   Genes: k141_1074_5795_3690

12. citrate hydroxymutase, EC 4.2.1.3, 4.2.1.4
   Citrate <=> D-threo-Isocitric acid  (cytosol)
   Genes: k141_1074_5795_3690

13. Isocitrate:NADP+ oxidoreductase (decarboxylating), EC 1.1.1.42
   NADP + D-threo-Isocitric acid => CO2 + NADPH + 2-Oxoglutarate  (cytosol)
   Genes: k141_139_25_1221

14. citrate hydroxymutase, EC 4.2.1.3, 4.2.1.4
   Citrate <=> D-erythro-Isocitric acid  (cytosol)
   Genes: k141_1074_5795_3690

15. Isocitrate:NADP+ oxidoreductase (decarboxylating), EC 1.1.1.42
   NADP + D-erythro-Isocitric acid => CO2 + NADPH + 2-Oxoglutarate  (cytosol)
   Genes: k141_139_25_1221

Genes: k141_139_25_1221, k141_533_19_1320, k141_720_1037_2368, k141_886_2439_3830, k141_1074_5795_3690

Subsystem: TCA cycle VI (Helicobacter)